De Novo Triacylglycerol Biosynthesis TG(20:4(8Z,11Z,14Z,17Z)/22:1(13Z)/22:5(7Z,10Z,13Z,16Z,19Z)) (SMP0076899, PW077915)

Organism: Bos taurus
Category: Metabolic

Summary
A triglyceride (TG, triacylglycerol, TAG, or triacylglyceride) is an ester derived from glycerol and three fatty acids. Triglycerides are the main constituents of body fat in humans and other animals, as well as vegetable fat. They are also present in the blood to enable the bidirectional transference of adipose fat and blood glucose from the liver, and are a major component of human skin oils (Wikipedia). De novo biosynthesis of triglycerides is also known as the phosphatidic acid pathway, and it is mainly associated with the liver and adipose tissue. All membrane-localized enzymes are coloured dark green in the image. First, dihydroxyacetone phosphate (or glycerone phosphate) from glycolysis is used by the cytosolic enzyme glycerol-3-phosphate dehydrogenase [NAD(+)] to synthesize sn-glycerol 3-phosphate. Second, the mitochondrial outer membrane enzyme glycerol-3-phosphate acyltransferase esterifies an acyl-group to the sn-1 position of sn-glycerol 3-phosphate to form 1-acyl-sn-glycerol 3-phosphate (lysophosphatidic acid or LPA). The next three steps are localized to the endoplasmic reticulum membrane. The enzyme 1-acyl-sn-glycerol-3-phosphate acyltransferase converts LPA into phosphatidic acid (1,2-diacyl-sn-glycerol 3-phosphate) by esterifying an acyl-group to the sn-2 position of the glycerol backbone. Next, magnesium-dependent phosphatidate phosphatase catalyzes the conversion of phosphatidic acid into diacylglycerol. Last, the enzyme diacylglycerol O-acyltransferase synthesizes triacylglycerol from diacylglycerol and a fatty acyl-CoA.

Proteins
Glycerol-3-phosphate dehydrogenase [NAD(+)], cytoplasmic (GPD1, Q5EA88); Dihydroxyacetone phosphate acyltransferase (GNPAT, A4IF87); Lipin 1 (LPIN1, E1BPE8); Diacylglycerol O-acyltransferase 1 (DGAT1, Q8MK44); 1-acyl-sn-glycerol-3-phosphate acyltransferase alpha (AGPAT1, Q95JH2)

Metabolites
Clupanodonoyl-CoA; Coenzyme A; DG(20:4(8Z,11Z,14Z,17Z)/22:1(13Z)/0:0); Dihydroxyacetone phosphate; Eicosatetraenoyl-CoA; Erucoyl-CoA; Glycerol 3-phosphate; Hydrogen Ion; LPA(20:4(8Z,11Z,14Z,17Z)/0:0); NAD; NADH; PA(20:4(8Z,11Z,14Z,17Z)/22:1(13Z)); Phosphate; TG(20:4(8Z,11Z,14Z,17Z)/22:1(13Z)/22:5(7Z,10Z,13Z,16Z,19Z)); Water

Reactions
1. NADH + Dihydroxyacetone phosphate + Hydrogen Ion => NAD + Glycerol 3-phosphate; enzyme: Glycerol-3-phosphate dehydrogenase [NAD(+)], cytoplasmic (GPD1)
2. Eicosatetraenoyl-CoA + Glycerol 3-phosphate => Coenzyme A + LPA(20:4(8Z,11Z,14Z,17Z)/0:0); enzyme: Dihydroxyacetone phosphate acyltransferase (GNPAT)
3. Transport: LPA(20:4(8Z,11Z,14Z,17Z)/0:0) [Mitochondrial Outer Membrane] => LPA(20:4(8Z,11Z,14Z,17Z)/0:0) [Endoplasmic Reticulum Membrane]
4. LPA(20:4(8Z,11Z,14Z,17Z)/0:0) + Erucoyl-CoA => Coenzyme A + PA(20:4(8Z,11Z,14Z,17Z)/22:1(13Z)); enzyme: 1-acyl-sn-glycerol-3-phosphate acyltransferase alpha (AGPAT1)
5. Water + PA(20:4(8Z,11Z,14Z,17Z)/22:1(13Z)) => Phosphate + DG(20:4(8Z,11Z,14Z,17Z)/22:1(13Z)/0:0); enzyme: Lipin 1 (LPIN1)
6. Clupanodonoyl-CoA + DG(20:4(8Z,11Z,14Z,17Z)/22:1(13Z)/0:0) => Coenzyme A + TG(20:4(8Z,11Z,14Z,17Z)/22:1(13Z)/22:5(7Z,10Z,13Z,16Z,19Z)); enzyme: Diacylglycerol O-acyltransferase 1 (DGAT1)

Linked pathways
Glycolysis via Dihydroxyacetone phosphate